Clostridium saccharobutylicum (jmcamza/biotech-strains-gems): Lipids
Organism: Clostridium saccharobutylicum
15 reactions and 4 genes.
The model file names no subsystems; reactions are grouped by the subsystem or pathway that their identifiers have in BiGG, VMH, KEGG or MetaCyc, so a group may be only a fragment of its pathway.

reaction | equation | compartment | EC | gene rule | PMID
Acetyl CoA C acyltransferase  decanoyl CoA | Acetyl-CoA + Decanoyl CoA ⇌ 3-Oxododecanoyl-CoA + CoA | cytosol | 2.3.1.16 | - | -
Acetyl CoA C acyltransferase  dodecanoyl CoA | Acetyl-CoA + Dodecanoyl CoA n C120CoA ⇌ 3-Oxotetradecanoyl-CoA + CoA | cytosol | - | - | -
Acyl CoA dehydrogenase  2 methylbutnoyl CoA | O2 + 2 2-Methylbutanoyl-CoA → 2 H2O + 2 Trans-2-Methylbut-2-enoyl-CoA | cytosol | 1.3.99.2 | WP_022749734.1 | -
Acyl CoA dehydrogenase  decanoyl CoA | NAD+ + Decanoyl CoA ⇌ Trans-Dec-2-enoyl-CoA + H+ + NADH | cytosol | 1.1.1, 1.3.99.3 | WP_022743696.1 or WP_022745644.1 | -
Acyl CoA dehydrogenase  dodecanoyl CoA | NAD+ + Dodecanoyl CoA n C120CoA ⇌ H+ + NADH + Trans Dodec 2 enoyl CoA | cytosol | - | WP_022743696.1 or WP_022745644.1 | -
Fatty acid  CoA ligase  Iso C140 | ATP + CoA + Fatty acid (Iso-C14:0) → AMP + Diphosphate + Iso C140 CoA | cytosol | - | WP_041716619.1 | -
1 acylglycerol 3 phosphate O acyltransferase | 0.1 Palmitoyl-CoA (n-C16:0CoA) + 0.03 Tetradecanoyl-CoA (n-C14:0CoA) + 0.01 1 Acyl sn glycerol 3 phsophate + 0.07 Iso C170 CoA + 0.17 Anteiso C170 CoA + 0.01 Iso C140 CoA + 0.2 Iso C150 CoA + 0.34 Anteiso C150 CoA + 0.05 Iso C160 CoA + 0.03 Stearyl CoA n C180CoA ⇌ CoA + 0.01 1 2 diacyl sn glycerol 3 phosphate | cytosol | - | - | -
Phosphatidic acid phosphatase | H2O + 0.01 1 2 diacyl sn glycerol 3 phosphate → Phosphate + 0.01 1 2 diacylglycerol | cytosol | - | - | -
UDP glucosyltransferase  diglucosyl | 2 UDPglucose + 0.01 1 2 diacylglycerol → 2 H+ + 2 UDP + 0.01 Diglucosyl 1 2 diacylglycerol | cytosol | - | - | -
Glycerol 3 phosphate O acyltransferase | Glycerol 3-phosphate + 0.1 Palmitoyl-CoA (n-C16:0CoA) + 0.03 Tetradecanoyl-CoA (n-C14:0CoA) + 0.07 Iso C170 CoA + 0.17 Anteiso C170 CoA + 0.01 Iso C140 CoA + 0.2 Iso C150 CoA + 0.34 Anteiso C150 CoA + 0.05 Iso C160 CoA + 0.03 Stearyl CoA n C180CoA → CoA + 0.01 1 Acyl sn glycerol 3 phsophate | cytosol | - | - | -
Fatty acid  CoA ligase  anteiso C150 | ATP + CoA + Fatty acid (Anteiso-C15:0) → AMP + Diphosphate + Anteiso C150 CoA | cytosol | - | WP_041716619.1 | -
Fatty acid  CoA ligase  Iso C150 | ATP + CoA + Fatty acid (Iso-C15:0) → AMP + Diphosphate + Iso C150 CoA | cytosol | - | WP_041716619.1 | -
Fatty acid  CoA ligase  Iso C160 | ATP + CoA + Fatty acid (iso-C16:0) → AMP + Diphosphate + Iso C160 CoA | cytosol | - | WP_041716619.1 | -
Fatty acid  CoA ligase  anteiso C170 | ATP + CoA + Fatty acid (Anteiso-C17:0) → AMP + Diphosphate + Anteiso C170 CoA | cytosol | - | WP_041716619.1 | -
Fatty acid  CoA ligase  Iso C170 | ATP + CoA + Fatty acid (Iso-C17:0) → AMP + Diphosphate + Iso C170 CoA | cytosol | - | WP_041716619.1 | -

Genes: WP_022749734.1, WP_022743696.1, WP_022745644.1, WP_041716619.1